2702.335 (emmamglass/bacterialvaginosis_interactions): Riboflavin metabolism
Organism: Gardnerella vaginalis
4 reactions and 3 genes.
The model file names no subsystems; reactions are grouped by the subsystem or pathway that their identifiers have in BiGG, VMH, KEGG or MetaCyc, so a group may be only a fragment of its pathway.
Identifiers like sbr:SY1_23010 are KEGG genes, often of other species, which seem to stand in for this genome's matching genes.

reaction | equation | compartment | EC | gene rule | PMID
rxn32424_c: ATP:riboflavin 5'-phosphotransferase | Riboflavin + ATP <-> FMN + ADP | cytosol | 2.7.1.26 | sbr:SY1_23010 or gva:HMPREF0424_0288 | -
rxn33129_c: ATP:FMN adenylyltransferase | ATP + FMN -> FAD + PPi | cytosol | 2.7.7.2 | sbr:SY1_23010 or gva:HMPREF0424_0288 | -
rxn31834_c: 5-amino-6-(5-phosphoribitylamino)uracil phosphatase | 5-Amino-6--5-phosphoribitylaminouracil + H2O -> 4--1-D-Ribitylamino-5-aminouracil + Phosphate | cytosol | 3.1.3.-, 3.1.3.104 | lbw:C3V36_08805 | -
rxn00121_c: FAD nucleotidohydrolase | FAD + H2O -> FMN + AMP + 2 H+ | cytosol | 3.6.1.18, 3.6.1.9 | - | -

Genes: sbr:SY1_23010, gva:HMPREF0424_0288, lbw:C3V36_08805